brassinolide biosynthesis II in Stanieria cyanosphaera
Subsystem of Stanieria-Cyanosphaera (paromita98/RECONSTRUCTION-OF-GENOME-SCALE-METABOLIC-MODEL), a genome-scale metabolic model of Stanieria cyanosphaera. It holds 4 reactions.

1. 3beta-hydroxycholanate 3-dehydrogenase (NAD+) forming isoLCA, EC 1.1.1.391
   NAD + Isolithocholate <=> H+ + NADH + 3-Oxo-5beta-cholanate  (cytosol)

2. 3beta-hydroxycholanate 3-dehydrogenase (NADP+) forming isoLCA, EC 1.1.1.393
   NADP + Isolithocholate <=> H+ + NADPH + 3-Oxo-5beta-cholanate  (cytosol)

3. 3beta-hydroxycholanate 3-dehydrogenase (NAD+) forming isoDCA
   NAD + 3beta,12alpha-dihydroxy-5beta-cholan-24-oate <=> H+ + NADH + (5beta,12alpha)-12-hydroxy-3-oxocholan-24-oate  (cytosol)

4. 3beta-hydroxycholanate 3-dehydrogenase (NADP+) forming isoDCA, EC 1.1.1.393
   NADP + 3beta,12alpha-dihydroxy-5beta-cholan-24-oate <=> H+ + NADPH + (5beta,12alpha)-12-hydroxy-3-oxocholan-24-oate  (cytosol)